One subsystem of AGORA2 Helicobacter pylori v225d, a genome-scale metabolic model of Helicobacter pylori v225d, version 2.01: 12 reactions and 12 genes.
Reactions are grouped by the subsystem they have in other AGORA2 strains.

1. 5-Hydroxyisourate amidohydrolase
   5-Hydroxyisourate + H2O ⇌ 5-Hydroxy-2-oxo-4-ureido-2,5-dihydro-1H-imidazole-5-carboxylate + H+  (cytoplasm)
   Genes: WP_000924945.1 or HPV225_RS01305 or WP_000406748.1 or HPV225_RS02755

2. Adenosine Deaminase, EC 3.5.4.4
   Adenosine + H2O + H+ → Inosine + Ammonium  (cytoplasm)
   Genes: WP_000087158.1
   Rhea 24411; KEGG R01560; MetaNetX MNXR95432

3. Purine-Nucleoside Phosphorylase (Inosine), EC 2.4.2.1, 2.4.2.15
   Inosine + phosphate ⇌ Hypoxanthine + alpha-D-Ribose 1-phosphate  (cytoplasm)
   Genes: HPV225_RS05600 or WP_000725388.1 or WP_000187677.1 or WP_000404068.1
   Rhea 27649; KEGG R01863; MetaNetX MNXR103347

4. Purine-Nucleoside Phosphorylase (Deoxyinosine), EC 2.4.2.1, 2.4.2.4
   Deoxyinosine + phosphate ⇌ 2-Deoxy-D-ribose 1-phosphate + Hypoxanthine  (cytoplasm)
   Genes: HPV225_RS05600 or WP_000725388.1 or WP_000187677.1
   Rhea 27753; KEGG R02748; MetaNetX MNXR103348

5. Purine-Nucleoside Phosphorylase (Deoxyadenosine), EC 2.4.2.1
   2-deoxyadenosine + phosphate ⇌ 2-Deoxy-D-ribose 1-phosphate + Adenine  (cytoplasm)
   Genes: HPV225_RS05600 or WP_000725388.1 or WP_000187677.1
   Rhea 27745; KEGG R02557; MetaNetX MNXR103344

6. Purine-Nucleoside Phosphorylase (Deoxyguanosine), EC 2.4.2.1, 2.4.2.4
   Deoxyguanosine + phosphate ⇌ 2-Deoxy-D-ribose 1-phosphate + Guanine  (cytoplasm)
   Genes: HPV225_RS05600 or WP_000187677.1 or WP_000725388.1
   Rhea 27741; KEGG R01969; MetaNetX MNXR103346

7. Guanine Deaminase, EC 3.5.4.3
   Guanine + H2O + H+ → Ammonium + Xanthine  (cytoplasm)
   Genes: WP_000087158.1
   Rhea 14668; KEGG R01676; MetaNetX MNXR100464

8. Xanthine phosphoribosyltransferase, reversible, EC 2.4.2.22, 2.4.2.8
   Diphosphate + Xanthosine 5-phosphate ⇌ 5-Phospho-alpha-D-ribose 1-diphosphate + Xanthine  (cytoplasm)
   Genes: HPV225_RS03490
   MetaNetX MNXR70076

9. Purine-Nucleoside Phosphorylase (Guanosine), EC 2.4.2.1, 2.4.2.15
   Guanosine + phosphate ⇌ Guanine + alpha-D-Ribose 1-phosphate  (cytoplasm)
   Genes: HPV225_RS05600 or WP_000187677.1 or WP_000725388.1 or WP_000404068.1
   Rhea 13236; KEGG R02147; MetaNetX MNXR103345

10. Purine nucleoside:orthophosphate ribosyltransferase
   Nebularine + phosphate ⇌ Purine + alpha-D-Ribose 1-phosphate  (cytoplasm)
   Genes: WP_000725388.1 or WP_000187677.1

11. 5-Ureido-4-imidazole carboxylate hydrolase
   5-Ureido-4-imidazole carboxylate + H2O + 2 H+ ⇌ 4-Amino-5-imidazolecarboxylic acid + CO2 + Ammonium  (cytoplasm)
   Genes: HPV225_RS00245 or WP_000827216.1

12. Ureidoglycine aminohydrolase, EC 3.5.3.26
   H2O + Ureidoglycine ⇌ Ammonium + (-)-Ureidoglycolate  (cytoplasm)
   Genes: WP_000827216.1 or HPV225_RS00245
   MetaNetX MNXR84385

Subsystem: Purine catabolism